De Novo Triacylglycerol Biosynthesis TG(16:1(9Z)/18:1(11Z)/18:1(11Z)) (SMP0074271, PW075287)

Organism: Bos taurus
Category: Metabolic

Summary
A triglyceride (TG, triacylglycerol, TAG, or triacylglyceride) is an ester derived from glycerol and three fatty acids. Triglycerides are the main constituents of body fat in humans and other animals, as well as vegetable fat. They are also present in the blood to enable the bidirectional transference of adipose fat and blood glucose from the liver, and are a major component of human skin oils (Wikipedia). De novo biosynthesis of triglycerides is also known as the phosphatidic acid pathway, and it is mainly associated with the liver and adipose tissue. All membrane-localized enzymes are coloured dark green in the image. First, dihydroxyacetone phosphate (or glycerone phosphate) from glycolysis is used by the cytosolic enzyme glycerol-3-phosphate dehydrogenase [NAD(+)] to synthesize sn-glycerol 3-phosphate. Second, the mitochondrial outer membrane enzyme glycerol-3-phosphate acyltransferase esterifies an acyl-group to the sn-1 position of sn-glycerol 3-phosphate to form 1-acyl-sn-glycerol 3-phosphate (lysophosphatidic acid or LPA). The next three steps are localized to the endoplasmic reticulum membrane. The enzyme 1-acyl-sn-glycerol-3-phosphate acyltransferase converts LPA into phosphatidic acid (1,2-diacyl-sn-glycerol 3-phosphate) by esterifying an acyl-group to the sn-2 position of the glycerol backbone. Next, magnesium-dependent phosphatidate phosphatase catalyzes the conversion of phosphatidic acid into diacylglycerol. Last, the enzyme diacylglycerol O-acyltransferase synthesizes triacylglycerol from diacylglycerol and a fatty acyl-CoA.

Steps
1. NADH + Dihydroxyacetone phosphate + Hydrogen Ion => NAD + Glycerol 3-phosphate; catalyst: Glycerol-3-phosphate dehydrogenase [NAD(+)], cytoplasmic (GPD1)
2. Palmitoleyl-CoA + Glycerol 3-phosphate => Coenzyme A + LPA(16:1(9Z)/0:0); catalyst: Dihydroxyacetone phosphate acyltransferase (GNPAT)
3. Transport: LPA(16:1(9Z)/0:0) [Mitochondrial Outer Membrane] => LPA(16:1(9Z)/0:0) [Endoplasmic Reticulum Membrane]
4. LPA(16:1(9Z)/0:0) + cis-Vaccenoyl-CoA => Coenzyme A + PA(16:1(9Z)/18:1(11Z)); catalyst: 1-acyl-sn-glycerol-3-phosphate acyltransferase alpha (AGPAT1)
5. PA(16:1(9Z)/18:1(11Z)) + Water => DG(16:1(9Z)/18:1(11Z)/0:0) + Phosphate; catalyst: Lipin 1 (LPIN1)
6. DG(16:1(9Z)/18:1(11Z)/0:0) + cis-Vaccenoyl-CoA => Coenzyme A + TG(16:1(9Z)/18:1(11Z)/18:1(11Z)); catalyst: Diacylglycerol O-acyltransferase 1 (DGAT1)

Linked pathways
Glycolysis via Dihydroxyacetone phosphate

Proteins
Glycerol-3-phosphate dehydrogenase [NAD(+)], cytoplasmic (GPD1, Q5EA88); Dihydroxyacetone phosphate acyltransferase (GNPAT, A4IF87); Lipin 1 (LPIN1, E1BPE8); Diacylglycerol O-acyltransferase 1 (DGAT1, Q8MK44); 1-acyl-sn-glycerol-3-phosphate acyltransferase alpha (AGPAT1, Q95JH2)

Metabolites
Coenzyme A; DG(16:1(9Z)/18:1(11Z)/0:0); Dihydroxyacetone phosphate; Glycerol 3-phosphate; Hydrogen Ion; LPA(16:1(9Z)/0:0); NAD; NADH; PA(16:1(9Z)/18:1(11Z)); Palmitoleyl-CoA; Phosphate; TG(16:1(9Z)/18:1(11Z)/18:1(11Z)); Water; cis-Vaccenoyl-CoA